SRR9222354.asm1 (Gibbons-Lab/2021_microbiome_course_data): Terpenoid backbone biosynthesis
Organism: an organism or community that the file does not name
5 reactions and 4 genes.
The model file names no subsystems; reactions are grouped by the subsystem or pathway that their identifiers have in BiGG, VMH, KEGG or MetaCyc, so a group may be only a fragment of its pathway.

1. Geranylgeranyltranstransferase, EC 2.5.1.81
   Geranylgeranyl diphosphate + Isopentenyl diphosphate => All trans Pentaprenyl diphosphate + Diphosphate  (cytosol)
   Genes: k79_71_46 or k79_83_36 or k79_91_77

2. Trans pentaprenyltranstransferase, EC 2.5.1.-
   Isopentenyl diphosphate + All trans Pentaprenyl diphosphate => All trans Hexaprenyl diphosphate + Diphosphate  (cytosol)
   Genes: k79_83_36 or k79_91_77

3. Hydroxymethylglutaryl-CoA lyase, EC 4.1.3.4
   Hydroxymethylglutaryl CoA => Acetoacetate + Acetyl-CoA  (cytosol)

4. MECDPDH4E
   2-C-methyl-D-erythritol 2,4-cyclodiphosphate + Reduced ferredoxin + H+ <=> Oxidized ferredoxin + 1-hydroxy-2-methyl-2-(E)-butenyl 4-diphosphate + H2O  (cytosol)
   Genes: k79_73_43

5. 2C-methyl-D-erythritol 2,4 cyclodiphosphate dehydratase
   2-C-methyl-D-erythritol 2,4-cyclodiphosphate + NADPH => 1-hydroxy-2-methyl-2-(E)-butenyl 4-diphosphate + H2O + NADP+  (cytosol)
   Genes: k79_73_43